. (ModelSEED/MicrobiomeNotebooks): Reactions with no subsystem (part 2 of 2)
Organism: Eshraghiella crossota DSM 2876
251 reactions and 198 genes.

121. anteisopentadecanoyl-phosphatidate cytidylyltransferase, EC 2.7.7.41
   CTP + 1,2-dianteisopentadecanoyl-sn-glycerol 3-phosphate → PPi + H+ + CDP-1,2-dianteisopentadecanoylglycerol  (cytosol)
   Genes: HIHCLH_07665

122. anteisopentadecanoyl-Diacylglycerol kinase, EC 2.7.1.107
   ATP + 1,2-Dianteisopentadecanoyl-sn-glycerol ⇌ ADP + 1,2-dianteisopentadecanoyl-sn-glycerol 3-phosphate  (cytosol)
   Genes: HIHCLH_04160 or HIHCLH_09435

123. N-Acetyl-D-glucosamine(anhydrous)N-Acetylmuramyl-tetrapeptide beta -1,4-N-acetylglucosaminidase
   H2O + N-Acetyl-D-glucosamine(anhydrous)N-Acetylmuramyl-tetrapeptide ⇌ N-Acetyl-D-glucosamine + 1,6-anhydrous-N-Acetylmuramyl-tetrapeptide  (cytosol)
   Genes: HIHCLH_00485 or HIHCLH_03010

124. anhydrous-N-Acetylmuramyl-tetrapeptide amidase
   H2O + 1,6-anhydrous-N-Acetylmuramyl-tetrapeptide ⇌ L-alanine-D-glutamate-meso-2,6-diaminoheptanedioate-D-alanine + 1,6-anhydrous-N-Acetylmuramate  (cytosol)
   Genes: HIHCLH_04475 or HIHCLH_07850 or HIHCLH_07855 or HIHCLH_09425 or HIHCLH_11600

125. N-Acetyl-D-glucosamine(anhydrous)N-Acetylmuramyl-tetrapeptide amidase
   H2O + N-Acetyl-D-glucosamine(anhydrous)N-Acetylmuramyl-tetrapeptide ⇌ L-alanine-D-glutamate-meso-2,6-diaminoheptanedioate-D-alanine + N-Acetyl-D-glucosamine(anhydrous)N-Acetylmuramic acid  (cytosol)
   Genes: HIHCLH_04475 or HIHCLH_07850 or HIHCLH_07855 or HIHCLH_09425 or HIHCLH_11600

126. N-Acetyl-D-glucosamine(anhydrous)N-Acetylmuramyl-tripeptide amidase
   H2O + N-Acetyl-D-glucosamine(anhydrous)N-Acetylmuramyl-tripeptide ⇌ L-alanine-D-glutamate-meso-2,6-diaminoheptanedioate + N-Acetyl-D-glucosamine(anhydrous)N-Acetylmuramic acid  (cytosol)
   Genes: HIHCLH_04475 or HIHCLH_07850 or HIHCLH_07855 or HIHCLH_09425 or HIHCLH_11600

127. anhydrous-N-Acetylmuramyl-tripeptide amidase
   H2O + 1,6-anhydrous-N-Acetylmuramyl-tripeptide ⇌ L-alanine-D-glutamate-meso-2,6-diaminoheptanedioate + 1,6-anhydrous-N-Acetylmuramate  (cytosol)
   Genes: HIHCLH_04475 or HIHCLH_07850 or HIHCLH_07855 or HIHCLH_09425 or HIHCLH_11600

128. isopentadecanoyl-Diacylglycerol kinase, EC 2.7.1.107
   ATP + 1,2-Diisopentadecanoyl-sn-glycerol ⇌ ADP + 1,2-diisopentadecanoyl-sn-glycerol 3-phosphate  (cytosol)
   Genes: HIHCLH_04160 or HIHCLH_09435

129. isopentadecanoyl-phosphatidate cytidylyltransferase, EC 2.7.7.41
   CTP + 1,2-diisopentadecanoyl-sn-glycerol 3-phosphate → PPi + H+ + CDP-1,2-diisopentadecanoylglycerol  (cytosol)
   Genes: HIHCLH_07665

130. diacylglycerol kinase (n-C18:1), EC 2.7.1.107
   ATP + 1,2-Diacyl-sn-glycerol dioctadec-11-enoyl ⇌ ADP + 1,2-dioctadec-11-enoyl-sn-glycerol 3-phosphate  (cytosol)
   Genes: HIHCLH_04160 or HIHCLH_09435

131. CDP-diacylglycerol synthetase (n-C18:1), EC 2.7.7.41
   CTP + 1,2-dioctadec-11-enoyl-sn-glycerol 3-phosphate → PPi + H+ + CDP-1,2-dioctadec-11-enoylglycerol  (cytosol)
   Genes: HIHCLH_07665

132. diacylglycerol kinase (n-C16:0), EC 2.7.1.107
   ATP + 1,2-Diacyl-sn-glycerol dihexadecanoyl → ADP + 1,2-dihexadecanoyl-sn-glycerol 3-phosphate  (cytosol)
   Genes: HIHCLH_04160 or HIHCLH_09435

133. 4-methyl-3-oxo-pentanoyl-ACP:NADP+ oxidoreductase, EC 1.1.1.0
   NADPH + H+ + 4-methyl-3-oxo-pentanoyl-ACP ⇌ NADP + 4-methyl-3-hydroxy-pentanoyl-ACP  (cytosol)
   Genes: HIHCLH_04490

134. 10-methyl-3-oxo-undecanoyl-ACP:NADP+ oxidoreductase, EC 1.1.1.0
   NADPH + H+ + 10-methyl-3-oxo-undecanoyl-ACP ⇌ NADP + 10-methyl-3-hydroxy-undecanoyl-ACP  (cytosol)
   Genes: HIHCLH_04490

135. 5-methyl-3-oxo-hexanoyl-ACP:NADP+ oxidoreductase, EC 1.1.1.0
   NADPH + H+ + 5-methyl-3-oxo-hexanoyl-ACP ⇌ NADP + 5-methyl-3-hydroxy-hexanoyl-ACP  (cytosol)
   Genes: HIHCLH_04490

136. 5-methyl-3-hydroxy-hexanoyl-ACP hydro-lyase, EC 4.2.1.0
   5-methyl-3-hydroxy-hexanoyl-ACP ⇌ H2O + 5-methyl-trans-hex-2-enoyl-ACP  (cytosol)
   Genes: HIHCLH_01070 or HIHCLH_11670

137. Undecaprenyl-diphospho-N-acetylmuramoyl-(N-acetylglucosamine)-, EC 6.3.1.2
   ATP + NH3 + Undecaprenyl-diphospho-N-acetylmuramoyl-(N-acetylglucosamine)-L-alanyl-D-glutamyl-L-lysyl-D-alanyl-D-alanine → ADP + Phosphate + H+ + Undecaprenyl-diphospho-N-acetylmuramoyl-(N-acetylglucosamine)-L-alanyl-D-glutaminyl-L-lysyl-D-alanyl-D-alanine  (cytosol)
   Genes: HIHCLH_09865

138. guanylate kinase (GMP:dATP)
   H+ + dATP + GMP ⇌ GDP + dADP  (cytosol)
   Genes: HIHCLH_00110 or HIHCLH_07245

139. 3-hydroxyacyl-[acyl-carrier-protein] dehydratase (n-C12:1), EC 4.2.1.61
   (R)-3-hydroxy-cis-dodec-5-enoyl-[acyl-carrier protein] ⇌ H2O + trans-3-cis-5-dodecenoyl-[acyl-carrier protein]  (cytosol)
   Genes: HIHCLH_01070 or HIHCLH_11670

140. murein D,D-carboxypeptidase (murein5p4p) (periplasm), EC 3.4.16.4
   H2O + two linked disacharide pentapeptide and tetrapeptide murein units (uncrosslinked, middle of chain) ⇌ D-Alanine + two linked disacharide tetrapeptide murein units (uncrosslinked, middle of chain)  (cytosol)
   Genes: HIHCLH_06395 or HIHCLH_07160 or HIHCLH_09635 or HIHCLH_11950

141. UDP-N-acetylmuramoyl-L-alanyl-D-gamma-glutamyl-meso-2,6-diaminopimelate-D-alanine L,D-carboxypeptidase
   H2O + UDP-N-acetylmuramoyl-L-alanyl-D-gamma-glutamyl-meso-2,6-diaminopimelate-D-alanine ⇌ D-Alanine + UDP-N-acetylmuramoyl-L-alanyl-D-gamma-glutamyl-meso-2-6-diaminopimelate  (cytosol)
   Genes: HIHCLH_02290 or HIHCLH_09090

142. murein D,D-carboxypeptidase (murein5px4p) (periplasm), EC 3.4.16.4
   H2O + two disacharide linked murein units, pentapeptide crosslinked tetrapeptide (A2pm->D-ala) (middle of chain) ⇌ D-Alanine + two disacharide linked murein units, tetrapeptide corsslinked tetrapeptide (A2pm->D-ala) (middle of chain)  (cytosol)
   Genes: HIHCLH_06395 or HIHCLH_07160 or HIHCLH_09635 or HIHCLH_11950

143. murein D,D-endopeptidase (murein4px4p) (periplasm)
   H2O + two disacharide linked murein units, tetrapeptide corsslinked tetrapeptide (A2pm->D-ala) (middle of chain) ⇌ two linked disacharide tetrapeptide murein units (uncrosslinked, middle of chain)  (cytosol)
   Genes: HIHCLH_06395 or HIHCLH_07160 or HIHCLH_09635 or HIHCLH_11950

144. 7-methyl-3-oxo-octanoyl-ACP:NADP+ oxidoreductase, EC 1.1.1.0
   NADPH + H+ + 7-methyl-3-oxo-octanoyl-ACP ⇌ NADP + 7-methyl-3-hydroxy-octanoyl-ACP  (cytosol)
   Genes: HIHCLH_04490

145. 7-methyl-3-hydroxy-octanoyl-ACP hydro-lyase, EC 4.2.1.0
   7-methyl-3-hydroxy-octanoyl-ACP ⇌ H2O + 7-methyl-trans-oct-2-enoyl-ACP  (cytosol)
   Genes: HIHCLH_01070 or HIHCLH_11670

146. aminopeptidase, EC 3.4.13.18
   H2O + Ala-Leu → L-Alanine + L-Leucine  (cytosol)
   Genes: HIHCLH_10425 or HIHCLH_10710

147. Teichoic acid (glucose substituted) export, EC 3.6.3.40
   Prenol-45n teichoic acid-glucose substituted + Peptidoglycan polymer (n-1 subunits) ⇌ H+ + Undecaprenylphosphate + glycerol teichoic acid (n=45), linked, glucose substituted  (cytosol)
   Genes: HIHCLH_03930 or HIHCLH_10555

148. Teichoic acid (unsubstituted) export, EC 3.6.3.40
   Prenol-45n teichoic acid + Peptidoglycan polymer (n-1 subunits) ⇌ H+ + Undecaprenylphosphate + glycerol teichoic acid (n=45), linked, unsubstituted  (cytosol)
   Genes: HIHCLH_03930 or HIHCLH_10555

149. Teichoic acid (D-alanine substituted) export, EC 3.6.3.40
   Prenol-45n teichoic acid-alanine substituted + Peptidoglycan polymer (n-1 subunits) ⇌ H+ + Undecaprenylphosphate + glycerol teichoic acid (n=45), linked, D-ala substituted  (cytosol)
   Genes: HIHCLH_03930 or HIHCLH_10555

150. FACOAL170(anteiso), EC 6.2.1.3
   ATP + CoA + fa12 → PPi + AMP + fa12coa  (cytosol)
   Genes: HIHCLH_01045 or HIHCLH_06595 or HIHCLH_06610 or HIHCLH_07205

151. anteisoheptadecanoyl-1-acylglycerol-3-phosphate O-acyltransferase, EC 2.3.1.51
   fa12coa + 1-anteisoheptadecanoyl-sn-glycerol 3-phosphate → CoA + H+ + 1,2-dianteisoheptadecanoyl-sn-glycerol 3-phosphate  (cytosol)
   Genes: HIHCLH_06600

152. 14-methyl-3-oxo-pentadecanoyl-ACP:NADP+ oxidoreductase, EC 1.1.1.0
   NADPH + H+ + 14-methyl-3-oxo-pentadecanoyl-ACP ⇌ NADP + 14-methyl-3-hydroxy-pentadecanoyl-ACP  (cytosol)
   Genes: HIHCLH_04490

153. polyphosphate kinase, EC 2.7.4.1
   ATP + Phosphate ⇌ ADP + PPi  (cytosol)
   Genes: HIHCLH_07975

154. dTDP-6-deoxy-L-mannose:NADP+ 4-oxidoreductase, EC 1.1.1.133
   NADP + GDP-L-rhamnose ⇌ NADPH + H+ + GDP-4-oxo-L-rhamnose  (cytosol)
   Genes: HIHCLH_11795

155. 6-methyl-3-oxo-octanoyl-ACP:NADP+ oxidoreductase, EC 1.1.1.0
   NADPH + H+ + 6-methyl-3-oxo-octanoyl-ACP ⇌ NADP + 6-methyl-3-hydroxy-octanoyl-ACP  (cytosol)
   Genes: HIHCLH_04490

156. 12-methyl-3-oxo-tetra-decanoyl-ACP:NADP+ oxidoreductase, EC 1.1.1.0
   NADPH + H+ + 12-methyl-3-oxo-tetra-decanoyl-ACP ⇌ NADP + 12-methyl-3-hydroxy-tetra-decanoyl-ACP  (cytosol)
   Genes: HIHCLH_04490

157. isohexadecanoyl-Diacylglycerol kinase, EC 2.7.1.107
   ATP + 1,2-Diisohexadecanoyl-sn-glycerol → ADP + 1,2-diisohexadecanoyl-sn-glycerol 3-phosphate  (cytosol)
   Genes: HIHCLH_04160 or HIHCLH_09435

158. Lysophospholipase L2 (2-acylglycerophosphoglycerol, n-C14:1), EC 3.1.1.5
   H2O + 2-Acyl-sn-glycero-3-phosphoglycerol tetradec-7-enoyl → H+ + Glycerophosphoglycerol + tetradecenoate  (cytosol)
   Genes: HIHCLH_11755

159. diacylglycerol kinase (n-C18:0), EC 2.7.1.107
   ATP + 1,2-Diacyl-sn-glycerol dioctadecanoyl → ADP + 1,2-dioctadecanoyl-sn-glycerol 3-phosphate  (cytosol)
   Genes: HIHCLH_04160 or HIHCLH_09435

160. 14-methyl-3-oxo-hexa-decanoyl-ACP:NADP+ oxidoreductase, EC 1.1.1.0
   NADPH + H+ + 14-methyl-3-oxo-hexa-decanoyl-ACP ⇌ NADP + 14-methyl-3-hydroxy-hexa-decanoyl-ACP  (cytosol)
   Genes: HIHCLH_04490

161. 14-methyl-3-hydroxy-hexa-decanoyl-ACP hydro-lyase, EC 4.2.1.0
   14-methyl-3-hydroxy-hexa-decanoyl-ACP ⇌ H2O + 14-methyl-trans-hexa-dec-2-enoyl-ACP  (cytosol)
   Genes: HIHCLH_01070 or HIHCLH_11670

162. Adenosine 3',5'-bisphosphate 3'-phosphohydrolase, EC 3.1.3.7
   H2O + Adenosine 3-5-bisphosphate → Phosphate + AMP  (cytosol)
   Genes: HIHCLH_06685

163. 11-methyl-3-oxo-dodecanoyl-ACP:NADP+ oxidoreductase, EC 1.1.1.0
   NADPH + H+ + 11-methyl-3-oxo-dodecanoyl-ACP ⇌ NADP + 11-methyl-3-hydroxy-dodecanoyl-ACP  (cytosol)
   Genes: HIHCLH_04490

164. 11-methyl-3-hydroxy-dodecanoyl-ACP hydro-lyase, EC 4.2.1.0
   11-methyl-3-hydroxy-dodecanoyl-ACP ⇌ H2O + 11-methyl-trans-dodec-2-enoyl-ACP  (cytosol)
   Genes: HIHCLH_01070 or HIHCLH_11670

165. 15-methyl-3-oxo-hexa-decanoyl-ACP:NADP+ oxidoreductase, EC 1.1.1.0
   NADPH + H+ + 15-methyl-3-oxo-hexa-decanoyl-ACP ⇌ NADP + 15-methyl-3-hydroxy-hexa-decanoyl-ACP  (cytosol)
   Genes: HIHCLH_04490

166. 15-methyl-3-hydroxy-hexa-decanoyl-ACP hydro-lyase, EC 4.2.1.0
   15-methyl-3-hydroxy-hexa-decanoyl-ACP ⇌ H2O + 15-methyl-trans-hexa-dec-2-enoyl-ACP  (cytosol)
   Genes: HIHCLH_01070 or HIHCLH_11670

167. 1-octadec-7-enoyl-sn-glycerol 3-phosphate O-acyltransferase (n-C18:1), EC 2.3.1.51
   H+ + Octadecenoyl-ACP + 1-octadec-11-enoyl-sn-glycerol 3-phosphate → ACP + 1,2-dioctadec-11-enoyl-sn-glycerol 3-phosphate  (cytosol)
   Genes: HIHCLH_06600 or HIHCLH_00855 or HIHCLH_01025 or HIHCLH_01040 or HIHCLH_04110 or HIHCLH_09630

168. isoheptadecanoyl-Diacylglycerol kinase, EC 2.7.1.107
   ATP + 1,2-Diisoheptadecanoyl-sn-glycerol ⇌ ADP + 1,2-diisoheptadecanoyl-sn-glycerol 3-phosphate  (cytosol)
   Genes: HIHCLH_04160 or HIHCLH_09435

169. isoheptadecanoyl-phosphatidate cytidylyltransferase, EC 2.7.7.41
   CTP + 1,2-diisoheptadecanoyl-sn-glycerol 3-phosphate → PPi + H+ + CDP-1,2-diisoheptadecanoylglycerol  (cytosol)
   Genes: HIHCLH_07665

170. 3-hydroxyacyl-[acyl-carrier-protein] dehydratase (n-C18:0), EC 4.2.1.61
   R-3-Hydroxyoctadecanoyl-acyl-carrierprotein- ⇌ H2O + trans-octadec-2-enoyl-[acyl-carrier protein]  (cytosol)
   Genes: HIHCLH_01070 or HIHCLH_11670

171. enoyl-[acyl-carrier-protein] reductase (NADH) (n-C18:0), EC 1.3.1.9
   NADH + H+ + trans-octadec-2-enoyl-[acyl-carrier protein] ⇌ NAD + Octadecanoyl-ACP  (cytosol)
   Genes: HIHCLH_11675

172. 1-octadecanoyl-sn-glycerol 3-phosphate O-acyltransferase (n-C18:0), EC 2.3.1.51
   2 H+ + Octadecanoyl-ACP + 1-octadecanoyl-sn-glycerol 3-phosphate → ACP + 1,2-dioctadecanoyl-sn-glycerol 3-phosphate  (cytosol)
   Genes: HIHCLH_06600

173. teichuronic acid (n=45), unlinked, GalNAc-GlcA repeated
   45 UDPglucuronate + 45 UDP-N-acetyl-D-galactosamine ⇌ 45 UDP + 45 UMP + teichuronic acid (GlcA + GalNac, 45 repeating unit)  (cytosol)
   Genes: HIHCLH_08695

174. 2-Acetolactate methylmutase, EC 5.4.99.3
   ALCTT ⇌ 2-Oxo-3-hydroxyisovalerate  (cytosol)
   Genes: HIHCLH_08605

175. 3-Oxooctodecanoyl-ACP:malonyl-[acyl-carrier-protein] C-acyltransferase (decarboxylating), EC 2.3.1.0
   hexadecanoyl-acp + Malonyl-acyl-carrierprotein- → CO2 + ACP + 3-Oxooctodecanoyl-ACP  (cytosol)
   Genes: HIHCLH_01055 or HIHCLH_03845

176. 3-Hydroxyoctodecanoyl-ACP:NADP+ oxidoreductase, EC 1.1.1.0
   NADPH + H+ + 3-Oxooctodecanoyl-ACP ⇌ NADP + 3-Hydroxyoctodecanoyl-ACP  (cytosol)
   Genes: HIHCLH_04490 or HIHCLH_04490 or HIHCLH_01065 or HIHCLH_05165

177. trans-Octodec-2-enoyl-ACP hydro-lyase, EC 4.2.1.0
   3-Hydroxyoctodecanoyl-ACP ⇌ H2O + trans-Octodec-2-enoyl-ACP  (cytosol)
   Genes: HIHCLH_01070 or HIHCLH_11670

178. 9-methyl-3-oxo-decanoyl-ACP:NADP+ oxidoreductase, EC 1.1.1.0
   NADPH + H+ + 9-methyl-3-oxo-decanoyl-ACP ⇌ NADP + 9-methyl-3-hydroxy-decanoyl-ACP  (cytosol)
   Genes: HIHCLH_04490

179. DNA synthesis
   0.516638 dATP + 0.516638 dCTP + 0.516638 dGTP + 0.516638 TTP → DNA + 2.06655 PPi  (cytosol)
   Genes: HIHCLH_07645 and HIHCLH_08375 and HIHCLH_00615 and (HIHCLH_05940 or HIHCLH_12200 or HIHCLH_12270 or HIHCLH_12340) and HIHCLH_00965 and (HIHCLH_00440 or HIHCLH_04885) and HIHCLH_00025 and HIHCLH_05940 and HIHCLH_05670 and HIHCLH_04655 and HIHCLH_05815 and HIHCLH_06930 and HIHCLH_00005 and HIHCLH_05810 and HIHCLH_00120 and HIHCLH_00010 and HIHCLH_00030 and (HIHCLH_01165 or HIHCLH_02715)

180. Lysophospholipase L2 (2-acylglycerophosphoethanolamine, n-C14:1), EC 3.1.1.5
   H2O + 2-Acyl-sn-glycero-3-phosphoethanolamine tetradec-7-enoyl → H+ + Glycerophosphoethanolamine + tetradecenoate  (cytosol)
   Genes: HIHCLH_11755

181. FACOAL140(ISO), EC 6.2.1.3
   ATP + CoA + fa1 → PPi + AMP + fa1coa  (cytosol)
   Genes: HIHCLH_01045 or HIHCLH_06595 or HIHCLH_06610 or HIHCLH_07205

182. isotetradecanoyl-1-acylglycerol-3-phosphate O-acyltransferase, EC 2.3.1.51
   fa1coa + 1-isotetradecanoyl-sn-glycerol 3-phosphate → CoA + H+ + 1,2-diisotetradecanoyl-sn-glycerol 3-phosphate  (cytosol)
   Genes: HIHCLH_06600

183. isotetradecanoyl-phosphatidate cytidylyltransferase, EC 2.7.7.41
   CTP + 1,2-diisotetradecanoyl-sn-glycerol 3-phosphate → PPi + H+ + CDP-1,2-diisotetradecanoylglycerol  (cytosol)
   Genes: HIHCLH_07665

184. isotetradecanoyl-Diacylglycerol kinase, EC 2.7.1.107
   ATP + 1,2-Diisotetradecanoyl-sn-glycerol ⇌ ADP + 1,2-diisotetradecanoyl-sn-glycerol 3-phosphate  (cytosol)
   Genes: HIHCLH_04160 or HIHCLH_09435

185. PPTT, EC 2.5.1.-, 2.5.1.33
   Isopentenyldiphosphate + pendp → PPi + H+ + all-trans-Hexaprenyl diphosphate  (cytosol)
   Genes: HIHCLH_07060

186. trans-hexaprenyltranstransferase, EC 2.5.1.-, 2.5.1.30
   Isopentenyldiphosphate + all-trans-Hexaprenyl diphosphate → PPi + H+ + all-trans-Heptaprenyl diphosphate  (cytosol)
   Genes: HIHCLH_07060

187. FACOAL170(ISO), EC 6.2.1.3
   ATP + CoA + fa11 → PPi + AMP + fa11coa  (cytosol)
   Genes: HIHCLH_01045 or HIHCLH_06595 or HIHCLH_06610 or HIHCLH_07205

188. isoheptadecanoyl-1-acylglycerol-3-phosphate O-acyltransferase, EC 2.3.1.51
   fa11coa + 1-isoheptadecanoyl-sn-glycerol 3-phosphate → CoA + H+ + 1,2-diisoheptadecanoyl-sn-glycerol 3-phosphate  (cytosol)
   Genes: HIHCLH_06600

189. Lysophospholipase L1 (2-acylglycerophosphoethanolamine, n-C18:0) (periplasm), EC 3.1.1.5
   H2O + H+ + L-2-Lysophosphatidylethanolamine → Glycerophosphoethanolamine + ocdca  (cytosol)
   Genes: HIHCLH_11755

190. D-glucose-6-phosphate aldose-ketose-isomerase, EC 5.3.1.9
   D-glucose-6-phosphate ⇌ D-fructose-6-phosphate  (cytosol)
   Genes: HIHCLH_00290

191. FACOAL150(ISO), EC 6.2.1.3
   ATP + CoA + fa3 → PPi + AMP + fa3coa  (cytosol)
   Genes: HIHCLH_01045 or HIHCLH_06595 or HIHCLH_06610 or HIHCLH_07205

192. isopentadecanoyl-1-acylglycerol-3-phosphate O-acyltransferase, EC 2.3.1.51
   fa3coa + 1-isopentadecanoyl-sn-glycerol 3-phosphate → CoA + H+ + 1,2-diisopentadecanoyl-sn-glycerol 3-phosphate  (cytosol)
   Genes: HIHCLH_06600

193. Lysophospholipase L2 (2-acylglycerophosphotidate, n-C14:1), EC 3.1.1.5
   H2O + 2-tetradec-7-enoyl-sn-glycerol 3-phosphate → 2 H+ + Glycerol-3-phosphate + tetradecenoate  (cytosol)
   Genes: HIHCLH_11755

194. murein D,D-endopeptidase (murein4px4px4p) (periplasm)
   H2O + three disacharide linked murein units (tetrapeptide crosslinked tetrapeptide (A2pm->D-ala) & tetrapeptide corsslinked tetrapeptide (A2pm->D-ala)) (middle of chain) ⇌ three disacharide linked murein units (tetrapeptide crosslinked tetrapeptide (A2pm->D-ala), one uncrosslinked tetrapaptide) (middle of chain)  (cytosol)
   Genes: HIHCLH_06395 or HIHCLH_07160 or HIHCLH_09635 or HIHCLH_11950

195. diacylglycerol kinase (n-C12:0), EC 2.7.1.107
   ATP + 1,2-Diacyl-sn-glycerol didodecanoyl → ADP + 1,2-didodecanoyl-sn-glycerol 3-phosphate  (cytosol)
   Genes: HIHCLH_04160 or HIHCLH_09435

196. 6-methyl-3-oxo-heptanoyl-ACP:NADP+ oxidoreductase, EC 1.1.1.0
   NADPH + H+ + 6-methyl-3-oxo-heptanoyl-ACP ⇌ NADP + 6-methyl-3-hydroxy-heptanoyl-ACP  (cytosol)
   Genes: HIHCLH_04490

197. Undecaprenyl-diphospho-N-acetylmuramoyl-(N-acetylglucosamine)-, EC 6.3.1.2
   ATP + NH3 + Undecaprenyl-diphospho-N-acetylmuramoyl--N-acetylglucosamine-L-ala-D-glu-meso-2-6-diaminopimeloyl-D-ala-D-ala → ADP + Phosphate + H+ + Undecaprenyl-diphospho-N-acetylmuramoyl-(N-acetylglucosamine)-L-alanyl-D-glutaminyl-meso-2,6-diaminopimeloyl-D-alanyl-D-alanine  (cytosol)
   Genes: HIHCLH_09865

198. Peptidoglycan subunit synthesis
   Undecaprenyl-diphospho-N-acetylmuramoyl--N-acetylglucosamine-L-ala-D-glu-meso-2-6-diaminopimeloyl-D-ala-D-ala + Peptidoglycan polymer (n-1 subunits) ⇌ Bactoprenyl diphosphate + Peptidoglycan polymer (n subunits)  (cytosol)
   Genes: HIHCLH_04135 or HIHCLH_11520

199. mRNA synthesis
   0.400316 CTP + 0.645033 GTP + 0.432248 UTP + 0.524271 ATP → mRNA + 2.00187 PPi  (cytosol)
   Genes: HIHCLH_06935 and HIHCLH_10675 and (HIHCLH_11020 or HIHCLH_11025) and HIHCLH_06710 and HIHCLH_05945 and HIHCLH_12530

200. Maltodextrin phosphorylase (maltohexaose)
   Phosphate + Maltohexaose ⇌ Glucose-1-phosphate + Maltopentaose  (cytosol)
   Genes: HIHCLH_00865 or HIHCLH_07795

201. Maltodextrin phosphorylase (maltopentaose)
   Phosphate + Maltopentaose ⇌ Glucose-1-phosphate + Maltotetraose  (cytosol)
   Genes: HIHCLH_00865 or HIHCLH_07795

202. 1,4-alpha-glucan-branching enzyme
   Phosphate + Glycogen ⇌ Glucose-1-phosphate + glycogen(n-1)  (cytosol)
   Genes: HIHCLH_00865 or HIHCLH_07795

203. glycogen synthase (ADPGlc), EC 2.4.1.21
   ADPglucose + glycogen(n-1) ⇌ ADP + Glycogen  (cytosol)
   Genes: HIHCLH_03110 or HIHCLH_07275

204. 3-hydroxyacyl-[acyl-carrier-protein] dehydratase (n-C14:1), EC 4.2.1.61
   (R)-3-hydroxy-cis-myristol-7-eoyl-[acyl-carrier protein] ⇌ H2O + trans-3-cis-7-myristoleoyl-[acyl-carrier protein]  (cytosol)
   Genes: HIHCLH_01070 or HIHCLH_11670

205. 8-methyl-3-oxo-decanoyl-ACP:NADP+ oxidoreductase, EC 1.1.1.0
   NADPH + H+ + 8-methyl-3-oxo-decanoyl-ACP ⇌ NADP + 8-methyl-3-hydroxy-decanoyl-ACP  (cytosol)
   Genes: HIHCLH_04490

206. 4-methyl-3-oxo-hexanoyl-ACP:NADP+ oxidoreductase, EC 1.1.1.0
   NADPH + H+ + 4-methyl-3-oxo-hexanoyl-ACP ⇌ NADP + 4-methyl-3-hydroxy-hexanoyl-ACP  (cytosol)
   Genes: HIHCLH_04490

207. 4-methyl-3-hydroxy-hexanoyl-ACP hydro-lyase, EC 4.2.1.0
   4-methyl-3-hydroxy-hexanoyl-ACP ⇌ H2O + 4-methyl-trans-hex-2-enoyl-ACP  (cytosol)
   Genes: HIHCLH_01070 or HIHCLH_11670

208. hydrogen peroxide reductase (thioredoxin), EC 1.11.1.-
   H2O2 + trdrd → 2 H2O + trdox  (cytosol)
   Genes: HIHCLH_02980

209. 10-methyl-3-oxo-dodecanoyl-ACP:NADP+ oxidoreductase, EC 1.1.1.0
   NADPH + H+ + 10-methyl-3-oxo-dodecanoyl-ACP ⇌ NADP + 10-methyl-3-hydroxy-dodecanoyl-ACP  (cytosol)
   Genes: HIHCLH_04490

210. 10-methyl-3-hydroxy-dodecanoyl-ACP hydro-lyase, EC 4.2.1.0
   10-methyl-3-hydroxy-dodecanoyl-ACP ⇌ H2O + 10-methyl-trans-dodec-2-enoyl-ACP  (cytosol)
   Genes: HIHCLH_01070 or HIHCLH_11670

211. 12-methyl-3-oxo-tridecanoyl-ACP:NADP+ oxidoreductase, EC 1.1.1.0
   NADPH + H+ + 12-methyl-3-oxo-tridecanoyl-ACP ⇌ NADP + 12-methyl-3-hydroxy-tridecanoyl-ACP  (cytosol)
   Genes: HIHCLH_04490

212. polyphosphate kinase, EC 2.7.4.1
   ATP + PPi + H+ ⇌ ADP + Triphosphate  (cytosol)
   Genes: HIHCLH_07975

213. adenylate kinase (Inorganic triphosphate)
   AMP + Triphosphate ⇌ ADP + PPi  (cytosol)
   Genes: HIHCLH_10715

214. diacylglycerol kinase (n-C14:0), EC 2.7.1.107
   ATP + 1,2-Diacyl-sn-glycerol ditetradecanoyl → ADP + 1,2-ditetradecanoyl-sn-glycerol 3-phosphate  (cytosol)
   Genes: HIHCLH_04160 or HIHCLH_09435

215. aldose reductase (acetol)
   NADH + H+ + Acetol ⇌ NAD + (R)-1,2-Propanediol  (cytosol)
   Genes: HIHCLH_07755 or HIHCLH_09695

216. diacylglycerol kinase (n-C16:1), EC 2.7.1.107
   ATP + 1,2-Diacyl-sn-glycerol dihexadec-9-enoyl → ADP + 1,2-dihexadec-9-enoyl-sn-glycerol 3-phosphate  (cytosol)
   Genes: HIHCLH_04160 or HIHCLH_09435

217. reduced coenzyme F420:NADP+ oxidoreductase, EC 1.5.1.40
   NADP + Reduced coenzyme F420 ⇌ NADPH + 2 H+ + Coenzyme F420  (cytosol)
   Genes: HIHCLH_01370

218. trans,trans,cis-geranylgeranyl-diphosphate:isopentenyl-diphosphategeranylgeranylcistransferase, EC 2.5.1.-, 2.5.1.31
   Isopentenyldiphosphate + trans,trans,cis-Geranylgeranyl diphosphate → PPi + H+ + ditrans,dicis-Pentaprenyl diphosphate  (cytosol)
   Genes: HIHCLH_07670

219. ditrans,dicis-pentaprenyl-diphosphate:isopentenyl-diphosphatepentaprenylcistransferase, EC 2.5.1.-, 2.5.1.31
   Isopentenyldiphosphate + ditrans,dicis-Pentaprenyl diphosphate → PPi + H+ + ditrans,tricis-Hexaprenyl diphosphate  (cytosol)
   Genes: HIHCLH_07670

220. ditrans,tricis-hexaprenyl-diphosphate:isopentenyl-diphosphatehexaprenylcistransferase, EC 2.5.1.-, 2.5.1.31
   Isopentenyldiphosphate + ditrans,tricis-Hexaprenyl diphosphate → PPi + H+ + ditrans,tetracis-Heptaprenyl diphosphate  (cytosol)
   Genes: HIHCLH_07670

221. ditrans,tetracis-heptaprenyl-diphosphate:isopentenyl-diphosphateheptaprenylcistransferase, EC 2.5.1.-, 2.5.1.31
   Isopentenyldiphosphate + ditrans,tetracis-Heptaprenyl diphosphate → PPi + H+ + ditrans,pentacis-Octaprenyl diphosphate  (cytosol)
   Genes: HIHCLH_07670

222. ditrans,pentacis-octaprenyl-diphosphate:isopentenyl-diphosphateoctaprenylcistransferase, EC 2.5.1.-, 2.5.1.31
   Isopentenyldiphosphate + ditrans,pentacis-Octaprenyl diphosphate → PPi + H+ + ditrans,hexacis-Nonaprenyl diphosphate  (cytosol)
   Genes: HIHCLH_07670

223. ditrans,hexacis-nonaprenyl-diphosphate:isopentenyl-diphosphatenonaprenylcistransferase, EC 2.5.1.-, 2.5.1.31
   Isopentenyldiphosphate + ditrans,hexacis-Nonaprenyl diphosphate → PPi + H+ + all trans Decaprenyl diphosphate  (cytosol)
   Genes: HIHCLH_07670

224. di-trans,poly-cis-decaprenyl-diphosphate:isopentenyl-diphosphate undecaprenylcistransferase, EC 2.5.1.-, 2.5.1.31
   Isopentenyldiphosphate + all trans Decaprenyl diphosphate → PPi + H+ + Bactoprenyl diphosphate  (cytosol)
   Genes: HIHCLH_07670

225. rxn04132
   H2O + 5-Hydroxyisourate → CO2 + H+ + (R)-Allantoin  (cytosol)

226. ATP aminohydrolase, EC 3.5.4.18
   H2O + ATP + H+ → NH3 + ITP  (cytosol)

227. rxn04133
   H2O + 5-Hydroxyisourate → CO2 + H+ + Allantoin  (cytosol)

228. RXN-13329
   NH3 + Glyoxalate → H2O + Iminoglycine  (cytosol)

229. enterobactin Fe(III) binding (spontaneous)
   Enterobactin + fe3 ⇌ Fe-enterochlin  (extracellular)

230. 2C-methyl-D-erythritol 2,4 cyclodiphosphate dehydratase
   NADH + H+ + 2-C-methyl-D-erythritol2-4-cyclodiphosphate → H2O + NAD + 1-Hydroxy-2-methyl-2-butenyl 4-diphosphate  (cytosol)

231. 4-amino-5-hydroxymethyl-2-methylpyrimidine synthetase
   0.5 O2 + Phosphate + H+ + Glycolaldehyde + Toxopyrimidine → H2O + AIR  (cytosol)

232. 4-amino-2-methyl-5-phosphomethylpyrimidine synthetase
   H2O + NAD + AIR ⇌ NADH + 2 Formate + 4 H+ + 4-Amino-5-phosphomethyl-2-methylpyrimidine  (cytosol)
   Genes: HIHCLH_09245

233. phosphoribosylaminoimidazole carboxylase (ATP-dependent)
   H2O + ATP + CO2 + AIR → ADP + Phosphate + 2 H+ + 5'-Phosphoribosyl-4-carboxy-5-aminoimidazole  (cytosol)

234. sulfoethylcysteine synthase
   NADH + H+ + 2-(sulfomethyl)thiazolidine-4-carboxylic acid → NAD + sulfoethylcysteine  (cytosol)

235. 2-Oxoglutarate:NADP+ 2-oxidoreductase (CoA-succinylating), EC 1.2.1.52
   NADP + CoA + 2-Oxoglutarate → NADPH + CO2 + Succinyl-CoA  (cytosol)

236. alpha-ketoglutarate:CoA ligase, EC 4.1.3.-
   Acetyl-CoA + 2-Oxoglutarate → trans-homoaconitate + CoA + H+  (cytosol)

237. trans-homoaconitate hydrolase
   H2O + trans-homoaconitate → S-homocitrate  (cytosol)

238. (S)-homocitrate dehydratase
   S-homocitrate → H2O + cis-Homoaconitate  (cytosol)

239. cis-homoaconitate hydrolase
   cis-Homoaconitate + H2O → threo-isohomocitrate  (cytosol)

240. threo-isohomocitrate dehydrogenase
   threo-isohomocitrate + NAD → 2-oxohexanedioic acid + NADH + CO2  (cytosol)

241. alpha-ketoadipate:CoA ligase
   H2O + Acetyl-CoA + 2-oxohexanedioic acid → (R)-(homo)2citrate + CoA + H+  (cytosol)

242. 7,8-didemethyl-8-hydroxy-5-deazariboflavin synthetase
   H2O + 2 NADP + p-hydroxyphenylpyruvate + 4--1-D-Ribitylamino-5-aminouracil → 7,8-didemethyl-8-hydroxy-5-deazariboflavin + 2 NADPH + NH3 + 2 H+ + Oxalate  (cytosol)

243. threo-iso(homo)3citrate dehydrogenase
   NAD + (-)threo-iso(homo)3citrate → 2-oxooctanedioic acid + NADH + CO2  (cytosol)

244. alpha-ketosubmerate decarboxylase
   H+ + 2-oxooctanedioic acid → CO2 + 7-oxoheptanoic acid  (cytosol)

245. diphosphate:D-fructose-6-phosphate 1-phosphotransferase, EC 2.7.1.90
   Phosphate + H+ + D-fructose-1,6-bisphosphate → PPi + D-fructose-6-phosphate  (cytosol)

246. 2-phospho-L-lactate synthase
   GTP + L-Lactate → GDP + H+ + 2-phospho-L-lactate  (cytosol)

247. LPPG synthetase
   2-phospho-L-lactate + GTP → lactyl-(2)-diphospho-(5')-guanosine + PPi  (cytosol)

248. threo-iso(homo)2citrate dehydrogenase
   NAD + (-)threo-iso(homo)2citrate → NADH + CO2 + 2-oxoheptanedioic acid  (cytosol)

249. alpha-ketopimelate:CoA ligase
   2-oxoheptanedioic acid + H2O + Acetyl-CoA → (R)-(homo)3citrate + CoA + H+  (cytosol)

250. biotin-carboxyl-carrier-protein:carbon-dioxide ligase (ADP-forming), EC 6.3.4.14
   ATP + H2CO3 + Holo-[carboxylase] → ADP + Phosphate + H+ + Carboxybiotin-carboxyl-carrier protein  (cytosol)
   Genes: HIHCLH_02755

251. Acetyl-CoA:carbon-dioxide ligase (ADP-forming), EC 6.4.1.2
   Acetyl-CoA + Carboxybiotin-carboxyl-carrier protein → Malonyl-CoA + Holo-[carboxylase]  (cytosol)
   Genes: (HIHCLH_01080 or HIHCLH_07155) and (HIHCLH_01080 or HIHCLH_01240 or HIHCLH_07155)